KBase model GCF_000015125.1: genome-scale metabolic model of Chlorobium phaeobacteroides DSM 266

The model has 941 reactions, 896 metabolites and 571 genes. Metabolites by compartment: cytosol 834, extracellular space 62.
The model file names no subsystems; reactions are grouped by the subsystem or pathway that their identifiers have in BiGG, VMH, KEGG or MetaCyc, so a group may be only a fragment of its pathway.

Subsystems (reactions, genes):
- Reactions with no subsystem: 213, 165
- Exchange and demand reactions: 65, 0
- Glycerophospholipid metabolism: 55, 14
- Purine metabolism: 43, 23
- Transport: 38, 24
- Fatty acid biosynthesis: 37, 16
- Porphyrin and chlorophyll metabolism: 32, 30
- Pyrimidine metabolism: 26, 22
- Phenylalanine, tyrosine and tryptophan biosynthesis: 18, 16
- Lipopolysaccharide biosynthesis: 18, 12
- Transport, Inner Membrane: 18, 12
- Folate biosynthesis: 16, 15
- Arginine and proline metabolism: 16, 11
- Ubiquinone and other terpenoid-quinone biosynthesis: 15, 11
- Glycine, serine and threonine metabolism: 15, 16
- Glycolysis / Gluconeogenesis: 15, 16
- Terpenoid backbone biosynthesis: 14, 8
- Alanine, aspartate and glutamate metabolism: 13, 21
- Cysteine and methionine metabolism: 12, 13
- Pantothenate and CoA biosynthesis: 11, 8
- Histidine metabolism: 11, 10
- Amino sugar and nucleotide sugar metabolism: 11, 12
- Nicotinate and nicotinamide metabolism: 10, 8
- Pentose phosphate pathway: 10, 11
- Lipopolysaccharide Biosynthesis / Recycling: 10, 0
- Citrate cycle (TCA cycle): 9, 10
- Riboflavin metabolism: 9, 5
- Valine, leucine and isoleucine biosynthesis: 8, 7
- Lysine biosynthesis: 8, 5
- Oxidative Phosphorylation: 7, 15
- Inorganic Ion Transport and Metabolism: 7, 12
- Streptomycin biosynthesis: 6, 8
- One carbon pool by folate: 6, 3
- Cofactor and Prosthetic Group Biosynthesis: 5, 7
- Peptidoglycan biosynthesis: 5, 3
- Fructose and mannose metabolism: 5, 6
- Vitamin B6 metabolism: 5, 4
- Thiamine metabolism: 5, 4
- Valine, leucine and isoleucine degradation: 5, 4
- Methane metabolism: 4, 6
- Starch and sucrose metabolism: 4, 3
- Pyruvate metabolism: 4, 4
- Glyoxylate and dicarboxylate metabolism: 4, 4
- Propanoate metabolism: 4, 3
- Glutathione metabolism: 3, 5
- Carotenoid biosynthesis: 3, 1
- D-Glutamine and D-glutamate metabolism: 3, 3
- Biotin metabolism: 3, 4
- Glycerolipid metabolism: 3, 3
- beta-Alanine metabolism: 3, 3
- Fatty Acid Degradation: 3, 0
- Phenylalanine metabolism: 2, 2
- Inositol phosphate metabolism: 2, 1
- Carbon fixation in photosynthetic organisms: 2, 4
- Aminobenzoate degradation: 2, 6
- Galactose metabolism: 2, 5
- superpathway of chorismate metabolism: 2, 1
- Lysine degradation: 2, 1
- Citric Acid Cycle: 2, 4
- Lipid A-core biosynthesis (E. coli K-12): 2, 1
- adenosylcobalamin biosynthesis II (aerobic): 2, 1
- D-Alanine metabolism: 2, 1
- aerobic respiration I (cytochrome c): 2, 6
- Nitrogen metabolism: 2, 3
- Transport, extracellular: 2, 1
- long-chain fatty acid activation: 2, 3
- Fatty Acid Metabolism: 2, 0
- Biosynthesis of siderophore group nonribosomal peptides: 1, 1
- superpathway of (Kdo)2-lipid A biosynthesis: 1, 1
- (aminomethyl)phosphonate degradation: 1, 1
- Methionine Metabolism: 1, 1
- Cysteine Metabolism: 1, 1
- Transport, Vacuolar: 1, 0
- Purine and Pyrimidine Biosynthesis: 1, 2
- superpathway of phospholipid biosynthesis I (bacteria): 1, 2
- Lipoic acid metabolism: 1, 1
- superoxide radicals degradation: 1, 1
- Alternate Carbon Metabolism: 1, 1
- Oxidoreduction of electron transfer metabolites: 1, 11
- rubber biosynthesis: 1, 1
- heterolactic fermentation: 1, 1
- ATP biosynthesis: 1, 6
- Butanoate metabolism: 1, 3
- trehalose degradation III: 1, 1
- Central Metabolism: 1, 2
- Carbon fixation pathways in prokaryotes: 1, 4
- Styrene degradation: 1, 1
- Nucleotide Metabolism: 1, 1
- superpathway of histidine, purine, and pyrimidine biosynthesis: 1, 2
- Tryptophan metabolism: 1, 1
- Respiration: 1, 1
- sedoheptulose bisphosphate bypass: 1, 2
- superpathway of purine nucleotides de novo biosynthesis II: 1, 1
- Benzoate degradation: 1, 1
- pentose phosphate pathway (oxidative branch) I: 1, 1
- Fatty acid activation: 1, 3
- L-leucine degradation I: 1, 0
- L-isoleucine degradation I: 1, 0
- trehalose biosynthesis I: 1, 0
- Teichoic acid biosynthesis: 1, 0
- L-lysine biosynthesis I: 1, 0
- Valine, leucine, and isoleucine metabolism: 1, 0
- Threonine and Lysine Metabolism: 1, 0

Biomass reaction GramNegativeBiomass auto biomass: 35.5403 H2O + 40.1102 ATP + 0.00309647 NAD + 0.00309647 NADP + 0.00309647 CoA + 0.00309647 FAD + 0.00309647 Pyridoxal phosphate + 0.00309647 S-Adenosyl-L-methionine + 0.219088 L-Glutamate + 0.00309647 Heme + 0.00309647 Mn2+ + 0.50987 Glycine + 0.00309647 Zn2+ + 0.427934 L-Alanine + 0.135407 GTP + 0.285438 L-Lysine + 0.200831 L-Aspartate + 0.00309647 GSH + 0.00309647 Sulfate + 0.246697 L-Arginine + 0.0841036 CTP + 0.219088 L-Glutamine + 0.179456 L-Serine + 0.00309647 TPP + 0.00309647 Cu2+ + 0.127801 L-Methionine + 0.0908319 UTP + 0.00309647 Ca2+ + 0.0472019 L-Tryptophan + 0.154519 L-Phenylalanine + 0.120677 L-Tyrosine + 0.0761465 L-Cysteine + 0.00309647 Tetrahydrofolate + 0.00309647 Cl- + 0.375389 L-Leucine + 0.0165336 dATP + 0.00309647 Putrescine + 0.0792636 L-Histidine + 0.184355 L-Proline + 0.200831 L-Asparagine + 0.00309647 Co2+ + 0.352233 L-Valine + 0.211073 L-Threonine + 0.00309647 Calomide + 0.00309647 10-Formyltetrahydrofolate + 0.00309647 K+ + 0.00309647 Riboflavin + 0.0155083 dGTP + 0.00309647 Mg + 0.00309647 Spermidine + 0.241799 L-Isoleucine + 0.00309647 5-Methyltetrahydrofolate + 0.0155083 dCTP + 0.0165336 TTP + 0.00309647 Siroheme + 0.0250106 Bactoprenyl diphosphate + 0.00309647 Fe2+ + 0.00309647 fe3 + 0.00309647 ACP + 0.00309647 2-Demethylmenaquinone 8 + 0.0250106 core oligosaccharide lipid A + 0.00309647 Menaquinone 8 + 0.010648 phosphatidylethanolamine dioctadecanoyl + 0.010648 Phosphatidylglycerol dioctadecanoyl + 0.00309647 Ubiquinone-8 + 0.0250106 Peptidoglycan polymer (n subunits) + 0.010648 Diisoheptadecanoylphosphatidylethanolamine + 0.010648 Dianteisoheptadecanoylphosphatidylethanolamine + 0.010648 Diisoheptadecanoylphosphatidylglycerol + 0.010648 Dianteisoheptadecanoylphosphatidylglycerol + 0.010648 Stearoylcardiolipin (B. subtilis) + 0.010648 Isoheptadecanoylcardiolipin (B. subtilis) + 0.010648 Anteisoheptadecanoylcardiolipin (B. subtilis) + Protein biosynthesis + DNA replication + RNA transcription => 40 ADP + 39.9969 Phosphate + 0.484602 PPi + 40 H+ + 0.00309647 Dimethylbenzimidazole + 0.00309647 Cobinamide + Biomass + 0.00309647 apo-ACP + 0.0250106 Peptidoglycan polymer (n-1 subunits)